Ax_model_Jan_17_2025 (sDiegoMart/coralme): Demand
Organism: Achromobacter
1 reaction.

Boundary reactions, cytosol, leaves the system: Uracil.